KBase model GCF_000190595.1: genome-scale metabolic model of Cellulophaga lytica DSM 7489

The model has 956 reactions, 960 metabolites and 636 genes. Metabolites by compartment: cytosol 911, extracellular space 49.
The model file names no subsystems; reactions are grouped by the subsystem or pathway that their identifiers have in BiGG, VMH, KEGG or MetaCyc, so a group may be only a fragment of its pathway.

Subsystems (reactions, genes):
- Reactions with no subsystem: 194, 169
- Exchange and demand reactions: 51, 0
- Purine metabolism: 46, 31
- Glycerophospholipid metabolism: 43, 11
- Pyrimidine metabolism: 39, 34
- Transport: 35, 29
- Fatty acid biosynthesis: 29, 13
- Porphyrin and chlorophyll metabolism: 22, 14
- Valine, leucine and isoleucine degradation: 19, 13
- Arginine and proline metabolism: 19, 17
- Glycine, serine and threonine metabolism: 19, 24
- Phenylalanine, tyrosine and tryptophan biosynthesis: 19, 17
- Lipopolysaccharide biosynthesis: 18, 12
- Fatty acid elongation: 17, 5
- Folate biosynthesis: 16, 16
- Glycolysis / Gluconeogenesis: 16, 20
- Ubiquinone and other terpenoid-quinone biosynthesis: 15, 10
- Histidine metabolism: 15, 14
- Alanine, aspartate and glutamate metabolism: 14, 21
- Cysteine and methionine metabolism: 12, 13
- Citrate cycle (TCA cycle): 11, 9
- Pantothenate and CoA biosynthesis: 11, 8
- Terpenoid backbone biosynthesis: 10, 5
- Pentose phosphate pathway: 10, 12
- Lipopolysaccharide Biosynthesis / Recycling: 10, 0
- Riboflavin metabolism: 9, 5
- Amino sugar and nucleotide sugar metabolism: 9, 13
- Glyoxylate and dicarboxylate metabolism: 9, 9
- Nicotinate and nicotinamide metabolism: 9, 8
- Vitamin B6 metabolism: 8, 7
- Lysine biosynthesis: 8, 5
- Tryptophan metabolism: 8, 5
- Transport, Inner Membrane: 8, 11
- Valine, leucine and isoleucine biosynthesis: 8, 6
- Fructose and mannose metabolism: 7, 7
- Oxidative Phosphorylation: 7, 9
- One carbon pool by folate: 7, 4
- Peptidoglycan biosynthesis: 5, 4
- Streptomycin biosynthesis: 5, 7
- Thiamine metabolism: 5, 4
- Starch and sucrose metabolism: 5, 4
- Galactose metabolism: 5, 7
- Pyruvate metabolism: 4, 4
- Pentose and glucuronate interconversions: 4, 4
- Inorganic Ion Transport and Metabolism: 4, 4
- Phenylalanine metabolism: 4, 5
- beta-Alanine metabolism: 4, 6
- Cofactor and Prosthetic Group Biosynthesis: 3, 5
- Carotenoid biosynthesis: 3, 1
- Methane metabolism: 3, 3
- Nitrogen metabolism: 3, 6
- Fatty Acid Degradation: 3, 5
- Lysine degradation: 3, 4
- Citric Acid Cycle: 3, 3
- Propanoate metabolism: 3, 1
- Butanoate metabolism: 3, 3
- D-Glutamine and D-glutamate metabolism: 3, 3
- Glutathione metabolism: 3, 5
- Naphthalene degradation: 3, 1
- Biotin metabolism: 3, 4
- Cysteine Metabolism: 2, 3
- Alternate Carbon Metabolism: 2, 4
- Transport, Vacuolar: 2, 1
- Transport, Outer Membrane Porin: 2, 5
- Carbon fixation in photosynthetic organisms: 2, 3
- Sulfur metabolism: 2, 1
- superpathway of chorismate metabolism: 2, 1
- adenosylcobalamin biosynthesis II (aerobic): 2, 1
- D-Alanine metabolism: 2, 1
- aerobic respiration I (cytochrome c): 2, 3
- Synthesis and degradation of ketone bodies: 2, 3
- Glycerolipid metabolism: 2, 3
- long-chain fatty acid activation: 2, 1
- Valine, leucine, and isoleucine metabolism: 2, 1
- Lipid A-core biosynthesis (E. coli K-12): 2, 0
- Benzoate degradation: 1, 1
- superpathway of (Kdo)2-lipid A biosynthesis: 1, 1
- (aminomethyl)phosphonate degradation: 1, 1
- Methionine Metabolism: 1, 2
- Polycyclic aromatic hydrocarbon degradation: 1, 1
- Purine and Pyrimidine Biosynthesis: 1, 1
- poly(ribitol phosphate) wall teichoic acid biosynthesis I (B. subtilis): 1, 1
- Cyanoamino acid metabolism: 1, 1
- glycerol degradation I: 1, 1
- catechol degradation to beta-ketoadipate: 1, 1
- Transport, periplasmatic: 1, 1
- superoxide radicals degradation: 1, 2
- choline-O-sulfate degradation: 1, 4
- TCA cycle VII (acetate-producers): 1, 1
- Dioxin degradation: 1, 1
- rubber biosynthesis: 1, 1
- ATP biosynthesis: 1, 6
- Tyrosine metabolism: 1, 1
- Carbon fixation pathways in prokaryotes: 1, 2
- superpathway of cytosolic glycolysis (plants), pyruvate dehydrogenase and TCA cycle: 1, 3
- Channel-type facilitator: 1, 4
- trehalose biosynthesis I: 1, 1
- Nucleotide Metabolism: 1, 1
- Aminobenzoate degradation: 1, 3
- superpathway of histidine, purine, and pyrimidine biosynthesis: 1, 1
- sedoheptulose bisphosphate bypass: 1, 1
- Fatty acid activation: 1, 1
- L-lysine biosynthesis I: 1, 0
- Transport, extracellular: 1, 0
- Lipids: 1, 0
- Fatty acid synthesis: 1, 0
- Threonine and Lysine Metabolism: 1, 0
- Teichoic acid biosynthesis: 1, 0
- Toluene degradation: 1, 0
- trehalose degradation III: 1, 0

Biomass reaction GramNegativeBiomass auto biomass: 35.5403 H2O + 40.1102 ATP + 0.00309647 NAD + 0.00309647 NADP + 0.00309647 CoA + 0.00309647 FAD + 0.00309647 Pyridoxal phosphate + 0.00309647 S-Adenosyl-L-methionine + 0.219088 L-Glutamate + 0.00309647 Heme + 0.00309647 Mn2+ + 0.50987 Glycine + 0.00309647 Zn2+ + 0.427934 L-Alanine + 0.135407 GTP + 0.285438 L-Lysine + 0.200831 L-Aspartate + 0.00309647 GSH + 0.00309647 Sulfate + 0.246697 L-Arginine + 0.0841036 CTP + 0.219088 L-Glutamine + 0.179456 L-Serine + 0.00309647 TPP + 0.00309647 Cu2+ + 0.127801 L-Methionine + 0.0908319 UTP + 0.00309647 Ca2+ + 0.0472019 L-Tryptophan + 0.154519 L-Phenylalanine + 0.120677 L-Tyrosine + 0.0761465 L-Cysteine + 0.00309647 Tetrahydrofolate + 0.00309647 Cl- + 0.375389 L-Leucine + 0.0217601 dATP + 0.00309647 Putrescine + 0.0792636 L-Histidine + 0.184355 L-Proline + 0.200831 L-Asparagine + 0.00309647 Co2+ + 0.352233 L-Valine + 0.211073 L-Threonine + 0.00309647 Calomide + 0.00309647 10-Formyltetrahydrofolate + 0.00309647 K+ + 0.00309647 Riboflavin + 0.0102872 dGTP + 0.00309647 Mg + 0.00309647 Spermidine + 0.241799 L-Isoleucine + 0.00309647 5-Methyltetrahydrofolate + 0.0102872 dCTP + 0.0217601 TTP + 0.00309647 Siroheme + 0.0250106 Bactoprenyl diphosphate + 0.00309647 Fe2+ + 0.00309647 fe3 + 0.00309647 ACP + 0.00309647 2-Demethylmenaquinone 8 + 0.0250106 core oligosaccharide lipid A + 0.00309647 Menaquinone 8 + 0.010648 phosphatidylethanolamine dioctadecanoyl + 0.010648 Phosphatidylglycerol dioctadecanoyl + 0.00309647 Ubiquinone-8 + 0.0250106 Peptidoglycan polymer (n subunits) + 0.010648 Diisoheptadecanoylphosphatidylethanolamine + 0.010648 Dianteisoheptadecanoylphosphatidylethanolamine + 0.010648 Diisoheptadecanoylphosphatidylglycerol + 0.010648 Dianteisoheptadecanoylphosphatidylglycerol + 0.010648 Stearoylcardiolipin (B. subtilis) + 0.010648 Isoheptadecanoylcardiolipin (B. subtilis) + 0.010648 Anteisoheptadecanoylcardiolipin (B. subtilis) + Protein biosynthesis + DNA replication + RNA transcription => 40 ADP + 39.9969 Phosphate + 0.484613 PPi + 40 H+ + 0.00309647 Dimethylbenzimidazole + 0.00309647 Cobinamide + Biomass + 0.00309647 apo-ACP + 0.0250106 Peptidoglycan polymer (n-1 subunits)